One subsystem of ftinit_iMiceBrain_prerefined (BaloniLab/iMiceBrain), a genome-scale metabolic model of Mus musculus: 3 reactions and 3 genes.

- Oxygen + H+ + NADPH + Limonene => H2O + NADP+ + (-)-Trans-Carveol in the cytoplasm. Cytochrome P450 2C9, encoded by Cyp2c66 or Cyp2c65 or Cyp2c29.
- Oxygen + H+ + NADPH + Limonene => H2O + NADP+ + Perillyl Alcohol in the cytoplasm. Cytochrome P450 2C9 (EC 1.14.13.49), encoded by Cyp2c66 or Cyp2c65 or Cyp2c29.
- Oxygen + H+ + NADPH + (+)-Alpha-Pinene => H2O + NADP+ + Alpha-Pinene Oxide in the cytoplasm. Cytochrome P450 2C9, encoded by Cyp2c66 or Cyp2c65 or Cyp2c29.

Subsystem: Limonene and pinene degradation